Fructose and mannose metabolism in Aggregatibacter aphrophilus (strain NJ8700)
Subsystem of Path2Models BMID000000140465, a genome-scale metabolic model of Aggregatibacter aphrophilus (strain NJ8700). It holds 16 reactions and 27 genes.
The model assigns no subsystems; reactions are grouped by the KEGG pathway of their KEGG reaction, so a group may be only a fragment of its pathway. Arrows are two-way because the pipeline did not curate directions.

- D-fructofuranose 1,6-bisphosphate(4-) <=> D-glyceraldehyde 3-phosphate + glycerone phosphate in the intracellular. D-fructose-1,6-bisphosphate D-glyceraldehyde-3-phosphate-lyase (glycerone-phosphate-forming) (EC 4.1.2.13), encoded by NT05HA_1725 or MetaCyc_GHVL_811_MONOMER or MetaCyc_GHVL_1685_MONOMER. KEGG R01068, R01070.
- glycerone phosphate <=> D-glyceraldehyde 3-phosphate in the intracellular. D-glyceraldehyde-3-phosphate aldose-ketose-isomerase (EC 5.3.1.1), encoded by NT05HA_0090 or MetaCyc_GHVL_90_MONOMER. KEGG R01015.
- D-glyceraldehyde + glycerone phosphate <=> D-fructofuranose 1-phosphate(2-) in the intracellular. D-Fructose 1-phosphate D-glyceraldehyde-3-phosphate-lyase (EC 4.1.2.13), encoded by NT05HA_1725 or MetaCyc_GHVL_811_MONOMER or MetaCyc_GHVL_1685_MONOMER. KEGG R02568.
- 2 H(+) + Protein histidine + D-fructofuranose 1-phosphate(2-) <=> beta-D-fructofuranose + Protein N(pi)-phospho-L-histidine in the intracellular. Protein-N(pai)-phosphohistidine:sugar N(pai)-phosphotransferase (EC 2.7.1.69), encoded by NT05HA_1873 or NT05HA_1875. KEGG R03232.
- 2 H(+) + D-mannopyranose 6-phosphate(2-) + Protein histidine <=> D-mannopyranose + Protein N(pi)-phospho-L-histidine in the intracellular. Protein-N(pai)-phosphohistidine:sugar N(pai)-phosphotransferase (EC 2.7.1.69), encoded by NT05HA_1667 or NT05HA_1668 or NT05HA_1669. KEGG R02630.
- H(+) + D-mannopyranose 6-phosphate(2-) + ADP <=> D-mannopyranose + ATP in the intracellular. ATP:D-mannose 6-phosphotransferase (EC 2.7.1.1, 2.7.1.7), encoded by NT05HA_1667 or NT05HA_1668 or NT05HA_1669. KEGG R01326.
- H(+) + ADP + beta-D-fructofuranose 6-phosphate(2-) <=> beta-D-fructofuranose + ATP in the intracellular. ATP:D-fructose 6-phosphotransferase (EC 2.7.1.1, 2.7.1.4), encoded by NT05HA_0977 or MetaCyc_GHVL_948_MONOMER. KEGG R00760, R00867.
- H(+) + ADP + D-fructofuranose 1-phosphate(2-) <=> beta-D-fructofuranose + ATP in the intracellular. ATP:D-fructose 1-phosphotransferase (EC 2.7.1.3), encoded by NT05HA_1873 or NT05HA_1875. KEGG R00866.
- H(+) + D-fructofuranose 1,6-bisphosphate(4-) + ADP <=> ATP + D-fructofuranose 1-phosphate(2-) in the intracellular. ATP:D-fructose-1-phosphate 6-phosphotransferase (EC 2.7.1.56), encoded by NT05HA_1874 or MetaCyc_GHVL_1835_MONOMER. KEGG R02071.
- H(+) + D-fructofuranose 1,6-bisphosphate(4-) + ADP <=> ATP + beta-D-fructofuranose 6-phosphate(2-) in the intracellular. ATP:D-fructose-6-phosphate 1-phosphotransferase (EC 2.7.1.11), encoded by NT05HA_0107 or NT05HA_1408 or NT05HA_1988 or MetaCyc_GHVL_105_MONOMER or MetaCyc_GHVL_107_MONOMER. KEGG R00756, R04779.
- H2O + D-fructofuranose 1,6-bisphosphate(4-) <=> beta-D-fructofuranose 6-phosphate(2-) + phosphate in the intracellular. D-Fructose-1,6-bisphosphate 1-phosphohydrolase (EC 3.1.3.11), encoded by NT05HA_1408 or NT05HA_1988 or NT05HA_0107 or MetaCyc_GHVL_1372_MONOMER or MetaCyc_GHVL_1951_MONOMER. KEGG R00762, R04780.
- beta-D-fructofuranose 6-phosphate(2-) <=> D-mannopyranose 6-phosphate(2-) in the intracellular. D-mannose-6-phosphate aldose-ketose-isomerase (EC 5.3.1.8), encoded by NT05HA_0403 or MetaCyc_GHVL_395_MONOMER. KEGG R00772, R01819.
- alpha-D-mannose 1-phosphate(2-) <=> D-mannopyranose 6-phosphate(2-) in the intracellular. D-mannose 6-phosphate 1,6-phosphomutase (EC 5.4.2.8), encoded by NT05HA_2108 or MetaCyc_GHVL_1750_MONOMER or MetaCyc_GHVL_2070_MONOMER. KEGG R01818.
- H(+) + D-fructofuranose 1,6-bisphosphate(4-) + phosphate <=> diphosphate(3-) + beta-D-fructofuranose 6-phosphate(2-) in the intracellular. diphosphate:D-fructose-6-phosphate 1-phosphotransferase (EC 2.7.1.90), encoded by NT05HA_0107 or NT05HA_1408 or NT05HA_1988 or MetaCyc_GHVL_105_MONOMER or MetaCyc_GHVL_107_MONOMER. KEGG R00764, R02073.
- H(+) + GTP + alpha-D-mannose 1-phosphate(2-) <=> diphosphate(3-) + GDP-alpha-D-mannose in the intracellular. GTP:alpha-D-mannose-1-phosphate guanylyltransferase (EC 2.7.7.13), encoded by MetaCyc_GHVL_733_MONOMER. KEGG R00885.
- L-rhamnofuranose <=> L-rhamnopyranose in the intracellular. R02438, no gene assigned. KEGG R02438.

Genes: NT05HA_1725, MetaCyc_GHVL_811_MONOMER, MetaCyc_GHVL_1685_MONOMER, NT05HA_0090, MetaCyc_GHVL_90_MONOMER, NT05HA_0107, NT05HA_1408, NT05HA_1988, MetaCyc_GHVL_105_MONOMER, MetaCyc_GHVL_107_MONOMER, MetaCyc_GHVL_1372_MONOMER, MetaCyc_GHVL_1951_MONOMER, NT05HA_1873, NT05HA_1875, NT05HA_1667, NT05HA_1668, NT05HA_1669, NT05HA_0977, MetaCyc_GHVL_948_MONOMER, NT05HA_0403, MetaCyc_GHVL_395_MONOMER, NT05HA_2108, MetaCyc_GHVL_1750_MONOMER, MetaCyc_GHVL_2070_MONOMER, NT05HA_1874, MetaCyc_GHVL_1835_MONOMER, MetaCyc_GHVL_733_MONOMER